Cardiolipin Biosynthesis CL(10:0/i-13:0/i-18:0/19:0) (SMP0180977)

Organism: Homo sapiens
Category: Metabolite Pathway / Metabolic

Summary
Cardiolipin (CL) is an important component of the inner mitochondrial membrane where it constitutes about 20% of the total lipid composition. It is essential for the optimal function of numerous enzymes that are involved in mitochondrial energy metabolism (Wikipedia). Cardiolipin biosynthesis occurs mainly in the mitochondria, but there also exists an alternative synthesis route for CDP-diacylglycerol that takes place in the endoplasmic reticulum. This second route may supplement this pathway. All membrane-localized enzymes are coloured dark green in the image. First, dihydroxyacetone phosphate (or glycerone phosphate) from glycolysis is used by the cytosolic enzyme glycerol-3-phosphate dehydrogenase [NAD(+)] to synthesize sn-glycerol 3-phosphate. Second, the mitochondrial outer membrane enzyme glycerol-3-phosphate acyltransferase esterifies an acyl-group to the sn-1 position of sn-glycerol 3-phosphate to form 1-acyl-sn-glycerol 3-phosphate (lysophosphatidic acid or LPA). Third, the enzyme 1-acyl-sn-glycerol-3-phosphate acyltransferase converts LPA into phosphatidic acid (PA or 1,2-diacyl-sn-glycerol 3-phosphate) by esterifying an acyl-group to the sn-2 position of the glycerol backbone. PA is then transferred to the inner mitochondrial membrane to continue cardiolipin synthesis. Fourth, magnesium-dependent phosphatidate cytidylyltransferase catalyzes the conversion of PA into CDP-diacylglycerol. Fifth, CDP-diacylglycerol--glycerol-3-phosphate 3-phosphatidyltransferase synthesizes phosphatidylglycerophosphate (PGP). Sixth, phosphatidylglycerophosphatase and protein-tyrosine phosphatase dephosphorylates PGP to form phosphatidylglycerol (PG). Last, cardiolipin synthase catalyzes the synthesis of cardiolipin by transferring a phosphatidyl group from a second CDP-diacylglycerol to PG. It requires a divalent metal cation cofactor.

References
PMID 16678169, PMID 21173190, PMID 22409430, PMID 18238778, PMID 16460752, PMID 24549054, PMID 7772607, PMID 14702039, PMID 17974005